Lactobacillus psittaci DSM 15354 (Tjmoutinho/Lactobacillus): Retinol metabolism
Organism: Lactobacillus psittaci DSM 15354
4 reactions and 3 genes.
The model file names no subsystems; reactions are grouped by the subsystem or pathway that their identifiers have in BiGG, VMH, KEGG or MetaCyc, so a group may be only a fragment of its pathway.

1. Palmitoyl-CoA:retinol O-acyltransferase, EC 2.3.1.76
   Palmitoyl-CoA + Retinol ⇌ CoA + Retinol palmitate  (cytosol)
   Genes: 1122152_._3_._peg_._492

2. Acyl-CoA:retinol O-acyltransferase, EC 2.3.1.76
   Retinol + Acyl-CoA ⇌ CoA + H+ + Retinyl ester  (cytosol)
   Genes: 1122152_._3_._peg_._492

3. Retinol:NAD+ oxidoreductase, EC 1.1.1.1, 1.1.1.105
   NAD + Retinol ⇌ NADH + H+ + Retinal  (cytosol)
   Genes: 1122152_._3_._peg_._19 or 1122152_._3_._peg_._240

4. Palmitoyl-CoA:retinol O-acyltransferase, EC 2.3.1.76
   Palmitoyl-CoA + 11-cis-Retinol ⇌ CoA + 11-cis-Retinyl palmitate  (cytosol)
   Genes: 1122152_._3_._peg_._492

Genes: 1122152_._3_._peg_._492, 1122152_._3_._peg_._19, 1122152_._3_._peg_._240